Biosynthesis of secondary metabolites - Emydura macquarii macquarii (eastern short-necked turtle) (part 1 of 2)
KEGG pathway emq01110
Organism: Emydura macquarii macquarii (eastern short-necked turtle) (Eukaryotes > Animals > Reptiles > Testudines)
Derived from the reference map by orthology, which does not show that the pathway is active here.
Only part of this genome's gene assignments is listed here.
Class: Pathway map

C10-C20 isoprenoid biosynthesis, non-plant eukaryotes (module M00367, complete in this genome):
Step 1: Dimethylallyl diphosphate + Isopentenyl diphosphate <=> Geranyl diphosphate. Dimethylallyl diphosphate + Isopentenyl diphosphate <=> Diphosphate + Geranyl diphosphate (R01658, EC 2.5.1.1). Catalysed by farnesyl diphosphate synthase: FDPS (137147246); geranylgeranyl diphosphate synthase, type III: GGPS1 (137145159).
Step 2: Geranyl diphosphate + Isopentenyl diphosphate <=> trans,trans-Farnesyl diphosphate. Geranyl diphosphate + Isopentenyl diphosphate <=> Diphosphate + trans,trans-Farnesyl diphosphate (R02003, EC 2.5.1.10). Catalysed by farnesyl diphosphate synthase: FDPS; geranylgeranyl diphosphate synthase, type III: GGPS1.
Step 3: trans,trans-Farnesyl diphosphate + Isopentenyl diphosphate <=> Geranylgeranyl diphosphate. trans,trans-Farnesyl diphosphate + Isopentenyl diphosphate <=> Diphosphate + Geranylgeranyl diphosphate (R02061, EC 2.5.1.29). Catalysed by geranylgeranyl diphosphate synthase, type III: GGPS1.

Heme biosynthesis, plants and bacteria, glutamate => heme (module M00121, partly present):
Step 1: L-Glutamate <=> L-Glutamyl-tRNA(Glu). tRNA(Glu) + L-Glutamate + ATP <=> L-Glutamyl-tRNA(Glu) + Diphosphate + AMP (R05578, EC 6.1.1.17). Catalysed by glutamyl-tRNA synthetase: EARS2 (137144127); bifunctional glutamyl/prolyl-tRNA synthetase: EPRS1 (137164237).
Step 2: L-Glutamyl-tRNA(Glu) <=> (S)-4-Amino-5-oxopentanoate. Reaction R04109.
Step 3: (S)-4-Amino-5-oxopentanoate <=> 5-Aminolevulinate. Reaction R02272.
Step 4: 5-Aminolevulinate <=> Porphobilinogen. 2 5-Aminolevulinate <=> Porphobilinogen + 2 H2O (R00036, EC 4.2.1.24). Catalysed by porphobilinogen synthase: ALAD (137161999).
Step 5: Porphobilinogen <=> Hydroxymethylbilane. Reaction R00084.
Step 6: Hydroxymethylbilane <=> Uroporphyrinogen III. Hydroxymethylbilane <=> Uroporphyrinogen III + H2O (R03165, EC 4.2.1.75). Catalysed by uroporphyrinogen-III synthase: UROS (137143530).
Step 7: Uroporphyrinogen III <=> Coproporphyrinogen III. Uroporphyrinogen III <=> Coproporphyrinogen III + 4 CO2 (R03197, EC 4.1.1.37). Catalysed by uroporphyrinogen decarboxylase: UROD (137166195).
Step 8: Coproporphyrinogen III <=> Protoporphyrinogen IX. Coproporphyrinogen III + Oxygen <=> Protoporphyrinogen IX + 2 CO2 + 2 H2O (R03220, EC 1.3.3.3). Catalysed by coproporphyrinogen III oxidase: CPOX (137151746).
Step 9: Protoporphyrinogen IX => Protoporphyrin. Reaction R03222 or R09489 or R12605.
Step 10: Protoporphyrin <=> Heme. Reaction R00310.

Ornithine-ammonia cycle (module M00978, partly present):
Step 1: Ammonia <=> L-Glutamine. ATP + L-Glutamate + Ammonia <=> ADP + Orthophosphate + L-Glutamine (R00253, EC 6.3.1.2). Catalysed by glutamine synthetase: GLUL (137144745), 137148945.
Step 2: L-Glutamine <=> Carbamoyl phosphate. 2 ATP + L-Glutamine + HCO3- + H2O <=> 2 ADP + Orthophosphate + L-Glutamate + Carbamoyl phosphate (R00575, EC 6.3.5.5). Catalysed by carbamoyl-phosphate synthase / aspartate carbamoyltransferase / dihydroorotase: CAD (137154732).
Step 3: Carbamoyl phosphate <=> L-Citrulline. Carbamoyl phosphate + L-Ornithine <=> Orthophosphate + L-Citrulline (R01398, EC 2.1.3.3). Catalysed by ornithine carbamoyltransferase: OTC (137150983).
Step 4: L-Citrulline <=> N-(L-Arginino)succinate. ATP + L-Citrulline + L-Aspartate <=> AMP + Diphosphate + N-(L-Arginino)succinate (R01954, EC 6.3.4.5). Catalysed by argininosuccinate synthase: ASS1 (137148850).
Step 5: N-(L-Arginino)succinate <=> L-Arginine. N-(L-Arginino)succinate <=> Fumarate + L-Arginine (R01086, EC 4.3.2.1). Catalysed by argininosuccinate lyase: ASL (137146579).
Step 6: L-Arginine <=> CO2 + Ammonia. Reaction R13308.

Further reactions:
- 4alpha-Methyl-5alpha-ergosta-8,14,24(28)-trien-3beta-ol <=> 4alpha-Methylfecosterol. 4alpha-Methyl-5alpha-ergosta-8,14,24(28)-trien-3beta-ol + NADPH + H+ <=> 4alpha-Methylfecosterol + NADP+ (R07483, EC 1.3.1.70). Catalysed by Delta14-sterol reductase: TM7SF2 (137150200).
- 4alpha-Methylfecosterol <=> 24-Methylenelophenol (R07484, EC 5.3.3.5). Catalysed by cholestenol Delta-isomerase: EBP (137155839).
- Isofucosterol <=> beta-Sitosterol. Isofucosterol + NADPH + H+ <=> beta-Sitosterol + NADP+ (R07488, EC 1.3.1.-). Catalysed by Delta24-sterol reductase: DHCR24 (137144972).
- 24-Methylenecholesterol <=> Campesterol. 24-Methylenecholesterol + NADPH + H+ <=> Campesterol + NADP+ (R07493, EC 1.3.1.-). Catalysed by Delta24-sterol reductase: DHCR24.
- Squalene <=> (S)-2,3-Epoxysqualene. Squalene + Oxygen + [Reduced NADPH---hemoprotein reductase] <=> (S)-2,3-Epoxysqualene + [Oxidized NADPH---hemoprotein reductase] + H2O (R02874, EC 1.14.14.17). Catalysed by squalene monooxygenase: SQLE (137142116).
- 4,4-Dimethyl-5alpha-cholesta-8,14,24-trien-3beta-ol <=> 14-Demethyllanosterol. 14-Demethyllanosterol + NADP+ <=> 4,4-Dimethyl-5alpha-cholesta-8,14,24-trien-3beta-ol + NADPH + H+ (R05639, EC 1.3.1.70). Catalysed by Delta14-sterol reductase: TM7SF2; Delta14-sterol reductase (lamin-B receptor): LBR (137164206).
- 14-Demethyllanosterol <=> 4alpha-Methylzymosterol-4-carboxylate. 14-Demethyllanosterol + 6 Ferrocytochrome b5 + 3 Oxygen + 6 H+ <=> 4alpha-Methylzymosterol-4-carboxylate + 6 Ferricytochrome b5 + 4 H2O (R07509, EC 1.14.18.9). Catalysed by methylsterol monooxygenase: MSMO1 (137155481).
- 4alpha-Methylzymosterol <=> 4alpha-Carboxy-5alpha-cholesta-8,24-dien-3beta-ol. 4alpha-Methylzymosterol + 6 Ferrocytochrome b5 + 3 Oxygen + 6 H+ <=> 4alpha-Carboxy-5alpha-cholesta-8,24-dien-3beta-ol + 6 Ferricytochrome b5 + 4 H2O (R12403, EC 1.14.18.9). Catalysed by methylsterol monooxygenase: MSMO1.
- OPC8-CoA <=> trans-2-Enoyl-OPC8-CoA. OPC8-CoA + FAD <=> trans-2-Enoyl-OPC8-CoA + FADH2 (R07888, EC 1.3.3.6). Catalysed by acyl-CoA oxidase: ACOX1 (137152719), ACOX3 (137160355).
- 3-Oxo-OPC8-CoA <=> OPC6-CoA. OPC6-CoA + Acetyl-CoA <=> CoA + 3-Oxo-OPC8-CoA (R07891, EC 2.3.1.16). Catalysed by acetyl-CoA acyltransferase 1: ACAA1 (137165086).
- OPC6-CoA <=> trans-2-Enoyl-OPC6-CoA. OPC6-CoA + FAD <=> trans-2-Enoyl-OPC6-CoA + FADH2 (R07892, EC 1.3.3.6). Catalysed by acyl-CoA oxidase: ACOX1, ACOX3.
- 3-Oxo-OPC6-CoA <=> OPC4-CoA. OPC4-CoA + Acetyl-CoA <=> CoA + 3-Oxo-OPC6-CoA (R07895, EC 2.3.1.16). Catalysed by acetyl-CoA acyltransferase 1: ACAA1.
- OPC4-CoA <=> trans-2-Enoyl-OPC4-CoA. OPC4-CoA + FAD <=> trans-2-Enoyl-OPC4-CoA + FADH2 (R07896, EC 1.3.3.6). Catalysed by acyl-CoA oxidase: ACOX1, ACOX3.
- 3-Oxo-OPC4-CoA <=> (+)-7-Isojasmonic acid CoA. (+)-7-Isojasmonic acid CoA + Acetyl-CoA <=> CoA + 3-Oxo-OPC4-CoA (R07899, EC 2.3.1.16). Catalysed by acetyl-CoA acyltransferase 1: ACAA1.
- Acetyl-CoA <=> Acetoacetyl-CoA. 2 Acetyl-CoA <=> CoA + Acetoacetyl-CoA (R00238, EC 2.3.1.16). Catalysed by acetyl-CoA acyltransferase 2: ACAA2 (137151152); acetyl-CoA acyltransferase 1: ACAA1.
- (S)-3-Hydroxy-3-methylglutaryl-CoA <=> (R)-Mevalonate. (R)-Mevalonate + CoA + 2 NADP+ <=> (S)-3-Hydroxy-3-methylglutaryl-CoA + 2 NADPH + 2 H+ (R02082, EC 1.1.1.34). Catalysed by hydroxymethylglutaryl-CoA reductase (NADPH): HMGCR (137166737).
- (R)-Mevalonate <=> (R)-5-Phosphomevalonate. ATP + (R)-Mevalonate <=> ADP + (R)-5-Phosphomevalonate (R02245, EC 2.7.1.36). Catalysed by mevalonate kinase: MVK (137147411).
- Isopentenyl phosphate <=> Isopentenyl diphosphate. ATP + Isopentenyl phosphate <=> ADP + Isopentenyl diphosphate (R10093, EC 2.7.4.26). Catalysed by isopentenyl phosphate kinase: 137142395.
- 2-Phosphoglycolate <=> Glycolate. 2-Phosphoglycolate + H2O <=> Glycolate + Orthophosphate (R01334, EC 3.1.3.18). Catalysed by phosphoglycolate phosphatase: PGP (137144160).
- Hydrogen peroxide <=> Oxygen. 2 Hydrogen peroxide <=> Oxygen + 2 H2O (R00009, EC 1.11.1.6). Catalysed by catalase: CAT (137159363).
- Glyoxylate + L-Glutamate <=> 2-Oxoglutarate + Glycine. Glycine + 2-Oxoglutarate <=> Glyoxylate + L-Glutamate (R00372, EC 2.6.1.44). Catalysed by alanine-glyoxylate transaminase / (R)-3-amino-2-methylpropionate-pyruvate transaminase: AGXT2 (137151195); alanine-glyoxylate transaminase / serine-glyoxylate transaminase / serine-pyruvate transaminase: AGXT (137147165).
- L-Serine + Glyoxylate <=> Hydroxypyruvate + Glycine (R00588, EC 2.6.1.45). Catalysed by alanine-glyoxylate transaminase / serine-glyoxylate transaminase / serine-pyruvate transaminase: AGXT.
- Hydroxypyruvate <=> D-Glycerate. D-Glycerate + NAD+ <=> Hydroxypyruvate + NADH + H+ (R01388, EC 1.1.1.81). Catalysed by glyoxylate/hydroxypyruvate reductase: GRHPR (137156481), 137156483.
- Hydroxypyruvate <=> D-Glycerate. D-Glycerate + NADP+ <=> Hydroxypyruvate + NADPH + H+ (R01392, EC 1.1.1.79, 1.1.1.81). Catalysed by glyoxylate/hydroxypyruvate reductase: GRHPR, 137156483.
- Glycine <=> Ammonia. Glycine + Tetrahydrofolate + NAD+ <=> 5,10-Methylenetetrahydrofolate + Ammonia + CO2 + NADH + H+ (R01221, EC 1.4.1.27). Catalysed by dihydrolipoyl dehydrogenase: DLD (137163935); glycine cleavage system T protein (aminomethyltransferase): AMT (137161766).
- Riboflavin <=> FMN. ATP + Riboflavin <=> ADP + FMN (R00549, EC 2.7.1.26). Catalysed by riboflavin kinase: RFK (137166882).
- FMN <=> FAD. ATP + FMN <=> Diphosphate + FAD (R00161, EC 2.7.7.2). Catalysed by FAD synthetase: FLAD1 (137147265).
- 4-Hydroxybenzoate + all-trans-Polyprenyl diphosphate <=> 4-Hydroxy-3-polyprenylbenzoate. all-trans-Polyprenyl diphosphate + 4-Hydroxybenzoate <=> 4-Hydroxy-3-polyprenylbenzoate + Diphosphate (R05000, EC 2.5.1.39). Catalysed by 4-hydroxybenzoate polyprenyltransferase: COQ2 (137158874).
- D-Mannose 6-phosphate <=> D-Mannose 1-phosphate (R01818, EC 5.4.2.8). Catalysed by phosphomannomutase: PMM2 (137155184), PMM1 (137160767).
- Glycine <=> 5-Aminolevulinate. Succinyl-CoA + Glycine <=> 5-Aminolevulinate + CoA + CO2 (R00830, EC 2.3.1.37). Catalysed by 5-aminolevulinate synthase: ALAS2 (137155766), ALAS1 (137166418).
- L-Methionine <=> S-Adenosyl-L-methionine. Orthophosphate + Diphosphate + S-Adenosyl-L-methionine <=> ATP + L-Methionine + H2O (R00177, EC 2.5.1.6). Catalysed by S-adenosylmethionine synthetase: MAT2A (137147899), MAT1A (137155985), 137156505, MAT2B (137165349).
- (R)-5-Phosphomevalonate <=> (R)-5-Diphosphomevalonate. ATP + (R)-5-Phosphomevalonate <=> ADP + (R)-5-Diphosphomevalonate (R03245, EC 2.7.4.2). Catalysed by phosphomevalonate kinase: PMVK (137147270).
- L-Tryptophan <=> Tryptamine. L-Tryptophan <=> Tryptamine + CO2 (R00685, EC 4.1.1.105, 4.1.1.28). Catalysed by aromatic-L-amino-acid/L-tryptophan decarboxylase: 137140791, DDC (137154598).
- Citrate <=> cis-Aconitate. Citrate <=> cis-Aconitate + H2O (R01325, EC 4.2.1.3). Catalysed by aconitate hydratase: ACO1 (137156406), ACO2 (137160764).
- cis-Aconitate <=> Isocitrate. Isocitrate <=> cis-Aconitate + H2O (R01900, EC 4.2.1.3). Catalysed by aconitate hydratase: ACO1, ACO2.
- (S)-Malate <=> Oxaloacetate. (S)-Malate + NAD+ <=> Oxaloacetate + NADH + H+ (R00342, EC 1.1.1.37). Catalysed by malate dehydrogenase: MDH2 (137146514).
- L-Aspartate <=> beta-Alanine. L-Aspartate <=> beta-Alanine + CO2 (R00489, EC 4.1.1.15). Catalysed by glutamate decarboxylase: GAD1 (137153661), GAD2 (137162497), 137166294.
- dTDP-glucose <=> dTDP-4-oxo-6-deoxy-D-glucose. dTDP-glucose <=> dTDP-4-oxo-6-deoxy-D-glucose + H2O (R06513, EC 4.2.1.46). Catalysed by dTDP-glucose 4,6-dehydratase: TGDS (137145920).
- Phenylpyruvate <=> L-Phenylalanine. L-Phenylalanine + 2-Oxoglutarate <=> Phenylpyruvate + L-Glutamate (R00694, EC 2.6.1.1, 2.6.1.5). Catalysed by tyrosine aminotransferase: TAT (137149807); aspartate aminotransferase, mitochondrial: GOT2 (137152327).
- 24-Methylenecholesterol <=> 24-epi-Campesterol. 24-Methylenecholesterol + NADPH + H+ <=> 24-epi-Campesterol + NADP+ (R11096, EC 1.3.1.-). Catalysed by Delta24-sterol reductase: DHCR24.
- trans,trans-Farnesyl diphosphate <=> ditrans,polycis-Polyprenyl diphosphate. trans,trans-Farnesyl diphosphate + n Isopentenyl diphosphate <=> ditrans,polycis-Polyprenyl diphosphate + n Diphosphate (R05556, EC 2.5.1.87). Catalysed by ditrans,polycis-polyprenyl diphosphate synthase: DHDDS (137149736); dehydrodolichyl diphosphate syntase complex subunit NUS1: NUS1 (137152116).
- trans,trans-Farnesyl diphosphate <=> S-Farnesyl protein. trans,trans-Farnesyl diphosphate + Protein-cysteine <=> S-Farnesyl protein + Diphosphate (R09844, EC 2.5.1.58). Catalysed by protein farnesyltransferase subunit beta: FNTB (137154813); protein farnesyltransferase/geranylgeranyltransferase type-1 subunit alpha: FNTA (137156520).
- S-Farnesyl protein <=> Protein C-terminal S-farnesyl-L-cysteine. S-Farnesyl protein + H2O <=> Protein C-terminal S-farnesyl-L-cysteine + Peptide (R09845, EC 3.4.24.84). Catalysed by STE24 endopeptidase: ZMPSTE24 (137141708); intramembrane prenyl-peptidase: RCE1 (137150151).
- Protein C-terminal S-farnesyl-L-cysteine <=> Protein C-terminal S-farnesyl-L-cysteine methyl ester. S-Adenosyl-L-methionine + Protein C-terminal S-farnesyl-L-cysteine <=> S-Adenosyl-L-homocysteine + Protein C-terminal S-farnesyl-L-cysteine methyl ester (R04496, EC 2.1.1.100). Catalysed by protein-S-isoprenylcysteine O-methyltransferase: ICMT (137165692).
- Farnesylcysteine <=> 2-trans,6-trans-Farnesal. Farnesylcysteine + Oxygen + H2O <=> 2-trans,6-trans-Farnesal + L-Cysteine + Hydrogen peroxide (R09562, EC 1.8.3.5, 1.8.3.6). Catalysed by prenylcysteine oxidase / farnesylcysteine lyase: PCYOX1 (137142882).
- Zymosterol <=> 5alpha-Cholest-8-en-3beta-ol. Zymosterol + NADPH + H+ <=> 5alpha-Cholest-8-en-3beta-ol + NADP+ (R07498, EC 1.3.1.72). Catalysed by Delta24-sterol reductase: DHCR24.
- Acetyl-CoA + Oxaloacetate <=> Citrate. ATP + Citrate + CoA <=> ADP + Orthophosphate + Acetyl-CoA + Oxaloacetate (R00352, EC 2.3.3.8). Catalysed by ATP citrate (pro-S)-lyase: ACLY (137148483).
- Acetyl-CoA <=> Malonyl-CoA. ATP + Acetyl-CoA + HCO3- <=> ADP + Orthophosphate + Malonyl-CoA (R00742, EC 6.4.1.2). Catalysed by acetyl-CoA carboxylase / biotin carboxylase 2: ACACB (137147414); acetyl-CoA carboxylase / biotin carboxylase 1: ACACA (137146630).
- Acetaldehyde <=> Acetate. Acetaldehyde + NAD+ + H2O <=> Acetate + NADH + H+ (R00710, EC 1.2.1.3). Catalysed by aldehyde dehydrogenase family 9 member A1: ALDH9A1 (137142991).
- Acetate <=> Acetyl-CoA. ATP + Acetate + CoA <=> AMP + Diphosphate + Acetyl-CoA (R00235, EC 6.2.1.1). Catalysed by acetyl-CoA synthetase: ACSS1 (137143253), 137143542, ACSS2 (137157227).
- Propanoyl-CoA + Acetyl-CoA <=> 2-Methylacetoacetyl-CoA. Propanoyl-CoA + Acetyl-CoA <=> CoA + 2-Methylacetoacetyl-CoA (R00927, EC 2.3.1.16). Catalysed by acetyl-CoA acyltransferase 2: ACAA2; acetyl-CoA acyltransferase 1: ACAA1.
- cis-beta-D-Glucosyl-2-hydroxycinnamate <=> cis-2-Hydroxycinnamate. cis-beta-D-Glucosyl-2-hydroxycinnamate + H2O <=> cis-2-Hydroxycinnamate + D-Glucose (R04998, EC 3.2.1.21). Catalysed by beta-glucosidase: 137141463.
- Very-long-chain acyl-CoA + Malonyl-CoA <=> Very-long-chain 3-oxoacyl-CoA. Very-long-chain acyl-CoA + Malonyl-CoA <=> Very-long-chain 3-oxoacyl-CoA + CO2 + CoA (R10825, EC 2.3.1.199). Catalysed by elongation of very long chain fatty acids protein 5: ELOVL5 (137164598); elongation of very long chain fatty acids protein 4: 137141868, ELOVL4 (137143062); elongation of very long chain fatty acids protein 7: ELOVL7 (137166995).
- 4-Hydroxybenzoate + all-trans-Nonaprenyl diphosphate <=> 3-Nonaprenyl-4-hydroxybenzoate. all-trans-Nonaprenyl diphosphate + 4-Hydroxybenzoate <=> Diphosphate + 3-Nonaprenyl-4-hydroxybenzoate (R07273, EC 2.5.1.39). Catalysed by 4-hydroxybenzoate polyprenyltransferase: COQ2.
- (9Z,12Z,15Z)-Octadecatrienoic acid <=> Stearidonic acid. (9Z,12Z,15Z)-Octadecatrienoic acid + Reduced acceptor + Oxygen <=> Stearidonic acid + Acceptor + 2 H2O (R07861, EC 1.14.19.-). Catalysed by acyl-CoA 6-desaturase (Delta-6 desaturase): 137148602.
- L-Aspartate <=> Oxaloacetate. L-Aspartate + 2-Oxoglutarate <=> Oxaloacetate + L-Glutamate (R00355, EC 2.6.1.1). Catalysed by aspartate aminotransferase, mitochondrial: GOT2.
- Pyruvate <=> Phosphoenolpyruvate. ATP + Pyruvate <=> ADP + Phosphoenolpyruvate (R00200, EC 2.7.1.40). Catalysed by pyruvate kinase: PKM (137158236); pyruvate kinase isozymes R/L: PKLR (137147245).
- Pyruvate <=> Acetyl-CoA. Pyruvate + CoA + NAD+ <=> Acetyl-CoA + CO2 + NADH + H+ (R00209, EC 1.2.1.104). Catalysed by pyruvate dehydrogenase E1 component subunit beta: PDHB (137148442); dihydrolipoyl dehydrogenase: DLD; pyruvate dehydrogenase E2 component (dihydrolipoyllysine-residue acetyltransferase): DLAT (137164550).
- Sinapyl alcohol <=> Syringyl lignin (R03919, EC 1.11.1.7). Catalysed by peroxiredoxin 6: PRDX6 (137144675).
- 3,4-Dihydroxy-L-phenylalanine <=> Dopamine. 3,4-Dihydroxy-L-phenylalanine <=> Dopamine + CO2 (R02080, EC 4.1.1.28). Catalysed by aromatic-L-amino-acid/L-tryptophan decarboxylase: 137140791, DDC.
- L-Tyrosine <=> 3-(4-Hydroxyphenyl)pyruvate. L-Tyrosine + H2O + Oxygen <=> 3-(4-Hydroxyphenyl)pyruvate + Ammonia + Hydrogen peroxide (R00729, EC 1.4.3.2). Catalysed by L-amino-acid oxidase: 137146376.
- L-Tyrosine <=> 3-(4-Hydroxyphenyl)pyruvate. L-Tyrosine + 2-Oxoglutarate <=> 3-(4-Hydroxyphenyl)pyruvate + L-Glutamate (R00734, EC 2.6.1.1, 2.6.1.5). Catalysed by tyrosine aminotransferase: TAT; aspartate aminotransferase, mitochondrial: GOT2.
- L-Tyrosine <=> Tyramine. L-Tyrosine <=> Tyramine + CO2 (R00736, EC 4.1.1.28). Catalysed by aromatic-L-amino-acid/L-tryptophan decarboxylase: 137140791, DDC.
- Coniferyl alcohol <=> Guaiacyl lignin (R02596, EC 1.11.1.7). Catalysed by peroxiredoxin 6: PRDX6.
- 4-Coumaryl alcohol <=> p-Hydroxyphenyl lignin (R04007, EC 1.11.1.7). Catalysed by peroxiredoxin 6: PRDX6.
- Menaquinone <=> Menaquinol. Menaquinone + H+ + NADH <=> Menaquinol + NAD+ (R02964, EC 1.6.5.2). Catalysed by NAD(P)H dehydrogenase (quinone): NQO1 (137145824), 137166347.
- Menaquinol <=> 2,3-Epoxymenaquinone. 2,3-Epoxymenaquinone + Gla protein + H2O <=> Menaquinol + Gla protein precursor + CO2 + Oxygen (R09991, EC 4.1.1.90). Catalysed by vitamin K-dependent gamma-carboxylase: GGCX (137147898).
- Menaquinone <=> 2,3-Epoxymenaquinone. 2,3-Epoxymenaquinone + Dithiothreitol <=> Menaquinone + Oxidized dithiothreitol + H2O (R09992, EC 1.17.4.4). Catalysed by vitamin-K-epoxide reductase (warfarin-sensitive): VKORC1 (137144783), VKORC1L1 (137146580).
- Phylloquinol <=> Phylloquinone. Phylloquinone + NADH + H+ <=> Phylloquinol + NAD+ (R03816, EC 1.6.5.2). Catalysed by NAD(P)H dehydrogenase (quinone): NQO1, 137166347.
- Phylloquinone <=> Vitamin K1 epoxide. Phylloquinone + Oxidized dithiothreitol + H2O <=> Vitamin K1 epoxide + Dithiothreitol (R03511, EC 1.17.4.4). Catalysed by vitamin-K-epoxide reductase (warfarin-sensitive): VKORC1, VKORC1L1.
- Phylloquinol <=> Vitamin K1 epoxide. Gla protein + Vitamin K1 epoxide + H2O <=> Gla protein precursor + Phylloquinol + CO2 + Oxygen (R05144, EC 4.1.1.90). Catalysed by vitamin K-dependent gamma-carboxylase: GGCX.
- 2-Oxoglutarate <=> Succinyl-CoA. 2-Oxoglutarate + CoA + NAD+ <=> Succinyl-CoA + CO2 + NADH + H+ (R08549, EC 1.2.1.105). Catalysed by 2-oxoglutarate dehydrogenase E1 component: OGDH (137147916), OGDHL (137155992); dihydrolipoyl dehydrogenase: DLD; 2-oxoglutarate dehydrogenase E2 component (dihydrolipoamide succinyltransferase): DLST (137143431).
- L-Glutamate <=> L-Glutamyl 5-phosphate. ATP + L-Glutamate <=> ADP + L-Glutamyl 5-phosphate (R00239, EC 2.7.2.11). Catalysed by delta-1-pyrroline-5-carboxylate synthetase: ALDH18A1 (137145966).
- L-Glutamate <=> N-Acetyl-L-glutamate. Acetyl-CoA + L-Glutamate <=> CoA + N-Acetyl-L-glutamate (R00259, EC 2.3.1.1). Catalysed by N-acetylglutamate synthase: NAGS (137148362).
- Uroporphyrinogen I <=> Coproporphyrinogen I. Uroporphyrinogen I <=> Coproporphyrinogen I + 4 CO2 (R04972, EC 4.1.1.37). Catalysed by uroporphyrinogen decarboxylase: UROD.
- Heme <=> Biliverdin. Heme + 3 [Reduced NADPH---hemoprotein reductase] + 3 Oxygen <=> Biliverdin + CO + Fe2+ + 3 [Oxidized NADPH---hemoprotein reductase] + 3 H2O (R00311, EC 1.14.14.18). Catalysed by heme oxygenase 1: HMOX1 (137160679).
- Heme <=> Heme O. Heme + H2O + trans,trans-Farnesyl diphosphate <=> Heme O + Diphosphate (R07411, EC 2.5.1.141). Catalysed by heme o synthase: COX10 (137152772).
- 3-Phospho-D-glycerate <=> 3-Phospho-D-glyceroyl phosphate. ATP + 3-Phospho-D-glycerate <=> ADP + 3-Phospho-D-glyceroyl phosphate (R01512, EC 2.7.2.3). Catalysed by phosphoglycerate kinase: PGK1 (137153156).
- L-Serine <=> Pyruvate. L-Serine <=> Pyruvate + Ammonia (R00220, EC 4.3.1.19). Catalysed by threonine dehydratase: 137147547.
- L-Serine <=> O-Phospho-L-serine. O-Phospho-L-serine + H2O <=> L-Serine + Orthophosphate (R00582, EC 3.1.3.3). Catalysed by phosphoserine phosphatase: PSPH (137146574).
- O-Phospho-L-serine <=> 3-Phosphonooxypyruvate. O-Phospho-L-serine + 2-Oxoglutarate <=> 3-Phosphonooxypyruvate + L-Glutamate (R04173, EC 2.6.1.52). Catalysed by phosphoserine aminotransferase: PSAT1 (137166852).
- L-Cystathionine <=> L-Homocysteine. L-Cystathionine + H2O <=> L-Homocysteine + Ammonia + Pyruvate (R01286, EC 4.4.1.13). Catalysed by kynurenine---oxoglutarate transaminase / cysteine-S-conjugate beta-lyase / glutamine---phenylpyruvate transaminase: KYAT3 (137146889), KYAT1 (137148878).
- L-Homocysteine <=> L-Methionine. Betaine + L-Homocysteine <=> N,N-Dimethylglycine + L-Methionine (R02821, EC 2.1.1.5). Catalysed by betaine-homocysteine S-methyltransferase: 137167014.
- D-Glycerate <=> 2-Phospho-D-glycerate. D-Glycerate + ATP <=> 2-Phospho-D-glycerate + ADP (R08572, EC 2.7.1.165). Catalysed by glycerate 2-kinase: GLYCTK (137161745).
- 2-Phospho-D-glycerate <=> Phosphoenolpyruvate. 2-Phospho-D-glycerate <=> Phosphoenolpyruvate + H2O (R00658, EC 4.2.1.11). Catalysed by enolase 4: ENO4 (137161806).
- 2-Phospho-D-glycerate <=> 3-Phospho-D-glycerate (R01518, EC 5.4.2.11). Catalysed by 2,3-bisphosphoglycerate-dependent phosphoglycerate mutase: PGAM1 (137146011), PGAM2 (137147919); bisphosphoglycerate/phosphoglycerate mutase: BPGM (137160575).
- Ammonia <=> L-Glutamine. L-Glutamine + H2O <=> L-Glutamate + Ammonia (R00256, EC 3.5.1.2, 6.3.5.5). Catalysed by glutaminase: GLS (137153542); carbamoyl-phosphate synthase / aspartate carbamoyltransferase / dihydroorotase: CAD.
- L-Proline <=> (S)-1-Pyrroline-5-carboxylate. L-Proline + Quinone <=> (S)-1-Pyrroline-5-carboxylate + Hydroquinone (R01253, EC 1.5.5.2). Catalysed by proline dehydrogenase: PRODH (137154489).
- ATP + Glycerol <=> ADP + sn-Glycerol 3-phosphate (R00847, EC 2.7.1.30). Catalysed by glycerol kinase: GK (137150966).
- ATP + Glycerone <=> ADP + Glycerone phosphate (R01011, EC 2.7.1.29). Catalysed by triose/dihydroxyacetone kinase / FAD-AMP lyase (cyclizing): TKFC (137148613).
- ADP <=> ATP. ATP + H2O <=> ADP + Orthophosphate (R00086, EC 3.6.1.5). Catalysed by apyrase: ENTPD1 (137145985), 137161943, 137162014, ENTPD3 (137162229).
- Links 1-Acylglycerol and Glycerol. 1-Acylglycerol + H2O <=> Glycerol + Fatty acid (R01351, EC 3.1.1.23). Catalysed by abhydrolase domain-containing protein 16A: ABHD16A (137154953).
- Links D-Glyceraldehyde and D-Glycerate. D-Glyceraldehyde + NAD+ + H2O <=> D-Glycerate + NADH + H+ (R01752, EC 1.2.1.3). Catalysed by aldehyde dehydrogenase family 9 member A1: ALDH9A1.
- Links Triacylglycerol and 1,2-Diacyl-sn-glycerol. Triacylglycerol + H2O <=> 1,2-Diacyl-sn-glycerol + Fatty acid (R02250, EC 3.1.1.3). Catalysed by bile salt-stimulated lipase: CEL (137148826); patatin-like phospholipase domain-containing protein 2: PNPLA2 (137148061), 137160648; endothelial lipase: LIPG (137151150).
- 1,2-Diacyl-sn-glycerol <=> Phosphatidate. Phosphatidate + H2O <=> 1,2-Diacyl-sn-glycerol + Orthophosphate (R02239, EC 3.1.3.4). Catalysed by phospholipid phosphatase: PLPP3 (137144948), PLPP2 (137160271), 137161292, PLPP1 (137166726); phosphatidate phosphatase LPIN: LPIN1 (137150749), LPIN2 (137152533), LPIN3 (137157158); diacylglycerol diphosphate phosphatase / phosphatidate phosphatase: PLPP5 (137150868), PLPP4 (137161804).
- Phosphatidylserine <=> Phosphatidylethanolamine. Phosphatidylserine <=> Phosphatidylethanolamine + CO2 (R02055, EC 4.1.1.65). Catalysed by phosphatidylserine decarboxylase: PISD (137154419).
- Phosphatidylethanolamine <=> Phosphatidate. Phosphatidylethanolamine + H2O <=> Ethanolamine + Phosphatidate (R02051, EC 3.1.4.4). Catalysed by phospholipase D1/2: PLD1 (137145693), PLD2 (137158614); phospholipase D3/4: 137150118, PLD4 (137157764), PLD3 (137159091).
